Nitrogen metabolism in an organism or community that the file does not name
Subsystem of 709_or_mb1_mdr_rdr_dp_mb2_lib_bz_fix (emmaatlls/git_repository_emma), a genome-scale metabolic model of an organism or community that the file does not name. It holds 12 reactions and 8 genes.
The model file names no subsystems; reactions are grouped by the subsystem or pathway that their identifiers have in BiGG, VMH, KEGG or MetaCyc, so a group may be only a fragment of its pathway.

reaction | equation | compartment | EC | gene rule | PMID
ALLTN: Allantoinase | Allantoin + H2O => Allantoate + H+ | cytosol | 3.5.2.5 | - | -
CBMKr: Carbamate kinase | ATP + CO2 + Ammonium <=> ADP + Carbamoyl phosphate + 2 H+ | cytosol | 2.7.2.2 | BFONLB_05469 | -
NHFRBO: NADH:flavorubredoxin oxidoreductase | H+ + NADH + 2 Nitric oxide => H2O + Nitrous oxide + NAD+ | cytosol | 1.7.1.14 | BFONLB_01260 | -
N2OR: Nitrous oxide reductase (nadh) | H+ + Nitrous oxide + NADH => H2O + Nitrogen + NAD+ | cytosol | 1.7.99.6 | BFONLB_02500 | -
NODOx: Nitric oxide dioxygenase | NADH + 2 Nitric oxide + 2 O2 => H+ + NAD+ + 2 Nitrate | cytosol | 1.14.12.17 | BFONLB_04416 | -
NODOy: Nitric oxide dioxygenase | NADPH + 2 Nitric oxide + 2 O2 => H+ + NADP+ + 2 Nitrate | cytosol | 1.14.12.17 | BFONLB_04416 | -
NTRIR2y: Nitrite Reductase (NADPH) | 5 H+ + 3 NADPH + Nitrite => 2 H2O + 3 NADP+ + Ammonium | cytosol | 1.7.1.4 | BFONLB_03767 and BFONLB_03768 | -
NTRIRx: Nitrite reductase (NADH) | 4 H+ + 3 NADH + Nitrite => H2O + 3 NAD+ + Ammonium hydroxide | cytosol | - | BFONLB_03767 and BFONLB_03768 | -
NTRIRy: Nitrite reductase (NADPH) | 4 H+ + 3 NADPH + Nitrite => H2O + 3 NADP+ + Ammonium hydroxide | cytosol | 1.7.1.4 | BFONLB_03767 and BFONLB_03768 | -
UGLYCH: Ureidoglycolate hydrolase | H2O + 2 H+ + (-)-Ureidoglycolate => CO2 + Glyoxylate + 2 Ammonium | cytosol | 3.5.1.116, 3.5.3.19 | - | -
UREASE: Urea carboxylase | ATP + Bicarbonate + Urea <=> ADP + Allophanate + H+ + Phosphate | cytosol | 6.3.4.6 | BFONLB_02826 | -
ALPHNH: Allophanate hydrolase | Allophanate + H2O + 3 H+ => 2 CO2 + 2 Ammonium | cytosol | 3.5.1.54 | BFONLB_02825 and BFONLB_02826 | -